Pyrimidine catabolism in Bacteroides ovatus SD CC 2a
Subsystem of AGORA 1.03 Bacteroides ovatus SD CC 2a, a genome-scale metabolic model of Bacteroides ovatus SD CC 2a. It holds 9 reactions and 7 genes.

1. DCMP Deaminase, EC 3.5.4.12
   dCMP + H2O + H+ <=> dUMP + Ammonium  (cytosol)
   Genes: 702444.3.peg.3818

2. 5-Nucleotidase (dUMP), EC 3.1.3.5, 3.1.3.89
   dUMP + H2O => Deoxyuridine + phosphate  (cytosol)
   Genes: (702444.3.peg.2615 and 702444.3.peg.2616 and 702444.3.peg.2763) or 702444.3.peg.3994

3. DUTP Diphosphatase, EC 3.6.1.-, 3.6.1.23, 3.6.1.9
   dUTP + H2O => dUMP + H+ + Diphosphate  (cytosol)
   Genes: 702444.3.peg.4362

4. 5-Nucleotidase (UMP), EC 3.1.3.5
   H2O + UMP => phosphate + Uridine  (cytosol)
   Genes: (702444.3.peg.2615 and 702444.3.peg.2616) or 702444.3.peg.3994

5. 5-Nucleotidase (dCMP), EC 3.1.3.5, 3.1.3.89
   dCMP + H2O => Deoxycytidine + phosphate  (cytosol)
   Genes: (702444.3.peg.2615 and 702444.3.peg.2616) or 702444.3.peg.3994

6. Deoxycytidine Deaminase, EC 3.5.4.5
   Deoxycytidine + H2O + H+ => Deoxyuridine + Ammonium  (cytosol)
   Genes: 702444.3.peg.1906

7. 5-Nucleotidase (CMP), EC 3.1.3.5, 3.1.3.91
   CMP + H2O => Cytidine + phosphate  (cytosol)
   Genes: (702444.3.peg.2615 and 702444.3.peg.2616) or 702444.3.peg.3994

8. Cytidine Deaminase, EC 3.5.4.5
   Cytidine + H2O + H+ => Ammonium + Uridine  (cytosol)
   Genes: 702444.3.peg.1906

9. 5-Nucleotidase (dTMP), EC 3.1.3.35, 3.1.3.5, 3.1.3.89
   dTMP + H2O => phosphate + Thymidine  (cytosol)
   Genes: (702444.3.peg.2615 and 702444.3.peg.2616) or 702444.3.peg.3994

Genes: 702444.3.peg.1906, 702444.3.peg.3818, 702444.3.peg.4362, 702444.3.peg.2615, 702444.3.peg.2616, 702444.3.peg.2763, 702444.3.peg.3994